Purine metabolism in an organism or community that the file does not name
Subsystem of Model Exported from COBRA Toolbox (emilpaulitz/PCM), a genome-scale metabolic model of an organism or community that the file does not name. It holds 33 reactions and 54 genes.

1. ATP:dADP phosphotransferase (R01137), EC 2.7.4.6
   Adenosine 5-triphosphate + dADP => Adenosine 5-diphosphate + dATP  (chloroplast)
   Genes: EZV62_023850 or lcl_VAHF01000011.1_prot_TXG50672.1_514 or lcl_VAHF01000011.1_prot_TXG51326.1_1168

2. ATP:AMP phosphotransferase (R00127), EC 2.7.4.3
   Adenosine 5-triphosphate + Adenosine 5-monophosphate <=> 2 Adenosine 5-diphosphate  (chloroplast)

3. ATP:nucleoside-diphosphate phosphotransferase (R00331), EC 2.7.4.6
   Adenosine 5-triphosphate + H+, proton + NDP <=> Adenosine 5-diphosphate + Nucleoside triphosphate  (chloroplast)
   Genes: EZV62_023850 or lcl_VAHF01000011.1_prot_TXG50672.1_514 or lcl_VAHF01000011.1_prot_TXG51326.1_1168

4. ATP:IDP phosphotransferase (R00722), EC 2.7.4.6
   Adenosine 5-triphosphate + H+, proton + IDP <=> Adenosine 5-diphosphate + ITP  (chloroplast)
   Genes: EZV62_023850 or lcl_VAHF01000011.1_prot_TXG50672.1_514 or lcl_VAHF01000011.1_prot_TXG51326.1_1168

5. ATP:dIDP phosphotransferase (R03530), EC 2.7.4.6
   Adenosine 5-triphosphate + H+, proton + dIDP <=> Adenosine 5-diphosphate + dITP  (chloroplast)
   Genes: EZV62_023850 or lcl_VAHF01000011.1_prot_TXG50672.1_514 or lcl_VAHF01000011.1_prot_TXG51326.1_1168

6. ATP:GMP phosphotransferase (R00332), EC 2.7.4.8
   Adenosine 5-triphosphate + GMP <=> Adenosine 5-diphosphate + Guanosine diphosphate + 2 H+, proton  (chloroplast)
   Note: Imported from aragem model, gpr from Uniprot

7. ATP:dGDP phosphotransferase (R01857), EC 2.7.4.6
   Adenosine 5-triphosphate + H+, proton + dGDP => Adenosine 5-diphosphate + dGTP  (chloroplast)
   Genes: EZV62_023850 or lcl_VAHF01000011.1_prot_TXG50672.1_514 or lcl_VAHF01000011.1_prot_TXG51326.1_1168

8. D-Ribose 1,5-phosphomutase (R01057), EC 5.4.2.2
   alpha-D-Ribose 1-phosphate <=> 2 H+, proton + D-Ribose 5-phosphate  (chloroplast)
   Genes: EZV62_005753 or lcl_VAHF01000002.1_prot_TXG70818.1_2675

9. IMP:NAD+ oxidoreductase (R01130), EC 1.1.1.205
   H2O, water + NAD+ + H+, proton + Inosine 5-Monophosphate <=> NADH + Xanthosine 5'-phosphate  (chloroplast)
   Note: Evidence and GPR from Uniprot or BRENDA

10. xanthosine-5'-phosphate:ammonia ligase (AMP-forming) (R01230), EC 6.3.5.2
   Adenosine 5-triphosphate + Ammonia + Xanthosine 5'-phosphate => Diphosphate, Pyrophosphate + Adenosine 5-monophosphate + 2 H+, proton + GMP  (chloroplast)
   Note: Evidence and GPR from Uniprot or BRENDA

11. AMP:diphosphate phospho-D-ribosyltransferase (R00190), EC 2.4.2.7
   Diphosphate, Pyrophosphate + Adenosine 5-monophosphate <=> 5-Phosphoribosyl 1-pyrophosphate + Adenine  (chloroplast)
   Genes: EZV62_021693

12. adenosine:phosphate alpha-D-ribosyltransferase (R01561), EC 2.4.2.1
   Orthophosphate + 2 H+, proton + Adenosine <=> Adenine + alpha-D-Ribose 1-phosphate  (chloroplast)
   Genes: Potri.001G272700 or Potri.015G038800 or Potri.006G095000 or Potri.005G239900 or Potri.003G126800 or Potri.012G047600 or Potri.001G464400 or Potri.002G167800 or Potri.016G107300 or Potri.009G040200 or Potri.001G104600 or Potri.003G125400 or Potri.016G109300 or Potri.001G272800 or Potri.001G106100 or Potri.011G162500 or Potri.016G033200 or Potri.001G246900 or Potri.009G067200 or Potri.014G094900 or Potri.002G021800 or Potri.009G067100 or Potri.006G035400
   Note: Evidence and GPR from Uniprot or BRENDA

13. 5-phosphoribosylamine:diphosphate phospho-alpha-D-ribosyltransferase (glutamate-amidating) (R01072), EC 2.4.2.14
   Diphosphate, Pyrophosphate + Glutamate + 5-phospho-beta-D-ribosylaminium <=> H2O, water + Glutamine + 5-Phosphoribosyl 1-pyrophosphate  (chloroplast)
   Genes: EZV62_011673 or EZV62_025159 or lcl_VAHF01000004.1_prot_TXG64679.1_2255 or lcl_VAHF01000012.1_prot_TXG49284.1_818

14. IMP 1,2-hydrolase (decyclizing) (R01127), EC 3.5.4.10
   H2O, water + Inosine 5-Monophosphate <=> 5-Formamidoimidazole-4-carboxamide ribotide  (chloroplast)
   Genes: EZV62_004231 or EZV62_027630 or lcl_VAHF01000013.1_prot_TXG48336.1_1597

15. ATP pyrophosphohydrolase (R00087)
   H2O, water + Adenosine 5-triphosphate => Diphosphate, Pyrophosphate + Adenosine 5-monophosphate + H+, proton  (chloroplast)

16. AMP aminohydrolase (R00181), EC 3.5.4.17, 3.5.4.6
   H2O, water + Adenosine 5-monophosphate + H+, proton => Ammonia + Inosine 5-Monophosphate  (chloroplast)
   Genes: Potri.006G102000 or Potri.016G119300 or Potri.010G034800
   Note: Evidence and GPR from Uniprot or BRENDA

17. IMP_L-Aspartate ligase (IMPAL_h), EC 6.3.4.4
   Guanosine triphosphate + Aspartate + Inosine 5-Monophosphate => Orthophosphate + Guanosine diphosphate + 2 H+, proton + adenylo-succinate  (chloroplast)
   Genes: EZV62_005395 or lcl_VAHF01000002.1_prot_TXG70460.1_2317

18. adenosine aminohydrolase (R01560), EC 3.5.4.4
   H2O, water + H+, proton + Adenosine => Ammonia + Inosine  (chloroplast)
   Genes: Potri.011G000100
   Note: Evidence and GPR from Uniprot or BRENDA

19. inosine:phosphate alpha-D-ribosyltransferase (R01863), EC 2.4.2.1
   Orthophosphate + 2 H+, proton + Inosine => alpha-D-Ribose 1-phosphate + Hypoxanthine  (chloroplast)
   Genes: Potri.001G272700 or Potri.015G038800 or Potri.006G095000 or Potri.005G239900 or Potri.003G126800 or Potri.012G047600 or Potri.001G464400 or Potri.002G167800 or Potri.016G107300 or Potri.009G040200 or Potri.001G104600 or Potri.003G125400 or Potri.016G109300 or Potri.001G272800 or Potri.001G106100 or Potri.011G162500 or Potri.016G033200 or Potri.001G246900 or Potri.009G067200 or Potri.014G094900 or Potri.002G021800 or Potri.009G067100 or Potri.006G035400
   Note: Evidence and GPR from Uniprot or BRENDA

20. inosine ribohydrolase (R01770), EC 3.2.2.1, 3.2.2.2
   H2O, water + Inosine => D-Ribose + Hypoxanthine  (chloroplast)
   Genes: Potri.007G144600 or Potri.013G028500 or Potri.010G027000 or Potri.008G197400 or Potri.008G197500
   Note: Evidence and GPR from Uniprot or BRENDA

21. (S)-ureidoglycolate amidohydrolase (decarboxylating) (R00469), EC 3.5.1.116
   H2O, water + 2 H+, proton + (S)-Ureidoglycolate => CO2, carbon dioxide + 2 Ammonia + Glyoxylate  (chloroplast)
   Genes: Potri.010G076100
   Note: Evidence and GPR from Uniprot or BRENDA

22. guanosine:phosphate alpha-D-ribosyltransferase (R02147), EC 2.4.2.1, 2.4.2.15
   Orthophosphate + 2 H+, proton + Guanosine => alpha-D-Ribose 1-phosphate + Guanine  (chloroplast)
   Genes: Potri.001G272700 or Potri.015G038800 or Potri.006G095000 or Potri.005G239900 or Potri.003G126800 or Potri.012G047600 or Potri.001G464400 or Potri.002G167800 or Potri.016G107300 or Potri.009G040200 or Potri.001G104600 or Potri.003G125400 or Potri.016G109300 or Potri.001G272800 or Potri.001G106100 or Potri.011G162500 or Potri.016G033200 or Potri.001G246900 or Potri.009G067200 or Potri.014G094900 or Potri.002G021800 or Potri.009G067100 or Potri.006G035400
   Note: Evidence and GPR from Uniprot or BRENDA

23. allantoate amidinohydrolase (decarboxylating) (R02423), EC 3.5.3.9
   H2O, water + H+, proton + Allantoate => CO2, carbon dioxide + Ammonia + (S)-Ureidoglycine  (chloroplast)
   Genes: Potri.001G160100
   Note: Evidence and GPR from Uniprot or BRENDA

24. ureidoglycine aminohydrolase; (R05554), EC 3.5.3.26
   H2O, water + H+, proton + (S)-Ureidoglycine => Ammonia + (S)-Ureidoglycolate  (chloroplast)
   Genes: Potri.001G150800 or Potri.003G083600
   Note: Evidence and GPR from Uniprot or BRENDA

25. ATP:guanosine 5'-phosphotransferase (R01228), EC 2.7.1.73
   Adenosine 5-triphosphate + H+, proton + Guanosine => Adenosine 5-diphosphate + GMP  (chloroplast)
   Note: Evidence and GPR from Uniprot or BRENDA

26. N6-(1,2-dicarboxyethyl)AMP AMP-lyase (fumarate-forming) (R01083), EC 4.3.2.2
   adenylo-succinate => Adenosine 5-monophosphate + Fumarate  (chloroplast)

27. ATP:GDP phosphotransferase (R00330), EC 2.7.4.6
   Adenosine 5-triphosphate + Guanosine diphosphate => Adenosine 5-diphosphate + Guanosine triphosphate  (chloroplast)
   Genes: EZV62_023850 or lcl_VAHF01000011.1_prot_TXG50672.1_514 or lcl_VAHF01000011.1_prot_TXG51326.1_1168

28. ADP-ribose ribophosphohydrolase (R01054), EC 3.6.1.13, 3.6.1.21, 3.6.1.53
   H2O, water + ADP-ribose => Adenosine 5-monophosphate + 4 H+, proton + D-Ribose 5-phosphate  (chloroplast)
   Genes: EZV62_023551
   Note: Imported from aragem model, gpr from Uniprot

29. rxn01375 (R01885), EC 3.6.1.21
   H2O, water + ADP-ribose => Adenosine 5-monophosphate + 2 H+, proton + alpha-D-Ribose 1-phosphate  (chloroplast)
   Genes: EZV62_023551
   Note: Imported from aragem model, gpr from Uniprot

30. (S)-allantoin amidohydrolase (R02425), EC 3.5.2.5
   H2O, water + (S)-Allantoin => Allantoate  (chloroplast)
   Genes: Potri.004G041800 or Potri.011G051100
   Note: Evidence and GPR from Uniprot or BRENDA

31. allantoate amidinohydrolase (R02422), EC 3.5.3.4
   H2O, water + Allantoate => Urea + (S)-Ureidoglycolate  (chloroplast)
   Note: Evidence and GPR from Uniprot or BRENDA

32. 1-(5'-phosphoribosyl)-5-amino-4-(N-succinocarboxamide)-imidazole AMP-lyase (R04559), EC 4.3.2.2
   (2S)-2-[5-amino-1-(5-O-phosphonato-beta-D-ribosyl)imidazole-4-carboxamido]succinate => Fumarate + 5-amino-1-(5-phospho-D-ribosyl)imidazole-4-carboxamide  (chloroplast)

33. formate:N1-(5-phospho-beta-D-ribosyl)glycinamide ligase (ADP-forming) (R06974), EC 6.3.1.21
   Adenosine 5-triphosphate + Formate + 5-phosphoribosylglycineamide => Adenosine 5-diphosphate + Orthophosphate + H+, proton + 5-phosphoribosyl-formylglycinamide  (chloroplast)
   Note: Evidence and GPR from Uniprot or BRENDA